One subsystem of Lactobacillus reuteri strain 105i (Tjmoutinho/Lactobacillus), a genome-scale metabolic model of Limosilactobacillus reuteri: 7 reactions and 5 genes.
The model file names no subsystems; reactions are grouped by the subsystem or pathway that their identifiers have in BiGG, VMH, KEGG or MetaCyc, so a group may be only a fragment of its pathway.

- H2O + NAD + 3-Methylsalicylaldehyde <=> NADH + 2 H+ + 3-Methylsalicylate in the cytosol. rxn04723 (EC 1.2.1.-), encoded by 1598_._341_._peg_._1987.
- NAD + (2-Naphthyl)methanol <=> NADH + H+ + 2-Naphthaldehyde in the cytosol. (2-naphthyl)methanol:NAD+ oxidoreductase (EC 1.1.1.1), encoded by 1598_._341_._peg_._105 or 1598_._341_._peg_._1120 or 1598_._341_._peg_._365 or 1598_._341_._peg_._550.
- H2O + NAD + 2-Naphthaldehyde <=> NADH + 2 H+ + 2-Naphthoic acid in the cytosol. rxn04737 (EC 1.2.1.-), encoded by 1598_._341_._peg_._1987.
- H2O + NAD + Salicylaldehyde <=> NADH + 2 H+ + SALC in the cytosol. salicylaldehyde:NAD+ oxidoreductase (EC 1.2.1.-, 1.2.1.65), encoded by 1598_._341_._peg_._1987.
- NAD + 1-Naphthalenemethanol <=> NADH + H+ + 1-Naphthaldehyde in the cytosol. 1-hydroxymethylnaphthalene:NAD+ oxidoreductase (EC 1.1.1.1), encoded by 1598_._341_._peg_._105 or 1598_._341_._peg_._1120 or 1598_._341_._peg_._365 or 1598_._341_._peg_._550.
- H2O + NAD + 1-Naphthaldehyde <=> NADH + 2 H+ + 1-Naphthoic acid in the cytosol. rxn04727 (EC 1.2.1.-), encoded by 1598_._341_._peg_._1987.
- H2O + NAD + 4-Hydroxymethylsalicylaldehyde <=> NADH + 2 H+ + 4-Hydroxymethylsalicylate in the cytosol. rxn04744 (EC 1.2.1.-), encoded by 1598_._341_._peg_._1987.

Subsystem: Naphthalene degradation